One subsystem of blankName (saracardoso/Metabolic_Models), a genome-scale metabolic model of Homo sapiens: 4034 reactions and 586 genes (part 13 of 21).

2362. MAR07433
   UDP-N-acetyl-D-galactosamine [cytosol] + UMP [Golgi apparatus] <-> UDP-N-acetyl-D-galactosamine [Golgi apparatus] + UMP [cytosol]
   Genes: SLC35A2

2363. MAR07434
   UDP-N-acetylglucosamine [cytosol] + UMP [Golgi apparatus] <-> UDP-N-acetylglucosamine [Golgi apparatus] + UMP [cytosol]
   Genes: SLC35D2 or SLC35D2-HSD17B3

2364. MAR04879
   UDP-glucose [cytosol] + UMP [endoplasmic reticulum] <-> UDP-glucose [endoplasmic reticulum] + UMP [cytosol]
   Evidence: PMID 9759482

2365. MAR04880
   UDP-glucuronate [cytosol] + UMP [endoplasmic reticulum] <-> UDP-glucuronate [endoplasmic reticulum] + UMP [cytosol]
   Genes: SLC35D1
   Evidence: PMID 9759482

2366. MAR08859
   UMP [cytosol] -> UMP [endoplasmic reticulum] Closed in the default model.

2367. MAR04881
   UDP-N-acetylglucosamine [cytosol] + UMP [endoplasmic reticulum] -> UDP-N-acetylglucosamine [endoplasmic reticulum] + UMP [cytosol]
   Genes: SLC35D2 or SLC35D2-HSD17B3
   Evidence: PMID 12759756, 17466261, 9759482

2368. MAR06385
   UDP-galactose [cytosol] + UMP [endoplasmic reticulum] -> UDP-galactose [endoplasmic reticulum] + UMP [cytosol]
   Genes: SLC35A2
   Evidence: PMID 12759756

2369. MAR04892
   H2O [cytosol] <-> H2O [Golgi apparatus]

2370. MAR04955
   disialyl-T antigen [Golgi apparatus] -> disialyl-T antigen [cytosol] Closed in the default model.

2371. MAR07173
   disialyl-T antigen [cytosol] -> disialyl-T antigen [extracellular] Closed in the default model.

2372. MAR07201
   Xyl-L-Ser-[protein] [endoplasmic reticulum] -> Xyl-L-Ser-[protein] [Golgi apparatus]

2373. MAR07431
   [protein]-L-serine [cytosol] -> [protein]-L-serine [Golgi apparatus] Closed in the default model.

2374. MAR07437
   sialyl-Tn antigen [Golgi apparatus] -> sialyl-Tn antigen [cytosol] Closed in the default model.

2375. MAR07184
   sialyl-Tn antigen [cytosol] -> sialyl-Tn antigen [extracellular] Closed in the default model.

2376. MAR07693
   CMP [Golgi apparatus] + CMP-N-acetylneuraminate [cytosol] <-> CMP [cytosol] + CMP-N-acetylneuraminate [Golgi apparatus]
   Genes: SLC35A1

2377. MAR07740
   PAPS [cytosol] <-> PAPS [Golgi apparatus]
   Genes: SLC35B2

2378. MAR07743
   GDP [cytosol] + H+ [cytosol] <-> GDP [Golgi apparatus] + H+ [Golgi apparatus]
   Genes: KPNA6 or XPO7 or XPO6

2379. MAR07793
   H+ [cytosol] <-> H+ [Golgi apparatus]

2380. MAR08084
   cGMP [cytosol] -> cGMP [Golgi apparatus] Closed in the default model.

2381. MAR08086
   cAMP [cytosol] -> cAMP [Golgi apparatus] Closed in the default model.

2382. MAR08153
   gal-glcnac-gal-globoside [cytosol] -> gal-glcnac-gal-globoside [Golgi apparatus] Closed in the default model.

2383. MAR08157
   sialyl(1,3)-sialyl(2,6)-galactosylgloboside [cytosol] -> sialyl(1,3)-sialyl(2,6)-galactosylgloboside [Golgi apparatus] Closed in the default model.

2384. MAR08160
   sialyl(2,3)-sialyl(2,6)-galactosylgloboside [cytosol] -> sialyl(2,3)-sialyl(2,6)-galactosylgloboside [Golgi apparatus] Closed in the default model.

2385. MAR08163
   disialylgalactosylgloboside [cytosol] <-> disialylgalactosylgloboside [Golgi apparatus]

2386. MAR08195
   beta-GalNAc-globoside [cytosol] -> beta-GalNAc-globoside [Golgi apparatus] Closed in the default model.

2387. MAR08199
   alpha-GalNAc-globoside [cytosol] -> alpha-GalNAc-globoside [Golgi apparatus] Closed in the default model.

2388. MAR08205
   D-galactosyl-N-acylsphingosine [cytosol] -> D-galactosyl-N-acylsphingosine [Golgi apparatus] Closed in the default model.

2389. MAR08207
   sulfatide galactocerebroside [cytosol] -> sulfatide galactocerebroside [Golgi apparatus] Closed in the default model.

2390. MAR08213
   digalactosylceramidesulfate [cytosol] -> digalactosylceramidesulfate [Golgi apparatus] Closed in the default model.

2391. MAR08215
   digalactosylceramide [cytosol] -> digalactosylceramide [Golgi apparatus] Closed in the default model.

2392. MAR08222
   fucosyl-galactosylgloboside [cytosol] -> fucosyl-galactosylgloboside [Golgi apparatus] Closed in the default model.

2393. MAR08230
   9-O-acetylated-GD3 [cytosol] <-> 9-O-acetylated-GD3 [Golgi apparatus]

2394. MAR08232
   9-O-acetylated-GT3 [cytosol] -> 9-O-acetylated-GT3 [Golgi apparatus] Closed in the default model.

2395. MAR08241
   SM pool [cytosol] <-> SM pool [Golgi apparatus]

2396. Vesicle Transport of Sphingomyelin from Golgi to Extracellular
   SM pool [Golgi apparatus] -> SM pool [extracellular] Closed in the default model.

2397. Endocytosis of Sphingomyelin
   ATP [lysosome] + H2O [lysosome] + SM pool [extracellular] -> ADP [lysosome] + H+ [lysosome] + Pi [lysosome] + SM pool [lysosome] Closed in the default model.

2398. MAR08252
   galgalgalthcrm heparan sulfate [cytosol] -> galgalgalthcrm heparan sulfate [Golgi apparatus] Closed in the default model.

2399. MAR08265
   fucacgalfucgalacglcgalgluside heparan sulfate [cytosol] -> fucacgalfucgalacglcgalgluside heparan sulfate [Golgi apparatus] Closed in the default model.

2400. MAR08269
   fucgalfucgalacglcgalgluside heparan sulfate [cytosol] -> fucgalfucgalacglcgalgluside heparan sulfate [Golgi apparatus] Closed in the default model.

2401. MAR08272
   glycolipid [cytosol] -> glycolipid [Golgi apparatus] Closed in the default model.

2402. MAR08282
   galfuc12gal14acglcgalgluside heparan sulfate [cytosol] -> galfuc12gal14acglcgalgluside heparan sulfate [Golgi apparatus] Closed in the default model.

2403. MAR08289
   type III A glycolipid [cytosol] -> type III A glycolipid [Golgi apparatus] Closed in the default model.

2404. MAR08296
   type IIIAb [cytosol] -> type IIIAb [Golgi apparatus] Closed in the default model.

2405. MAR08299
   galfucgalacglcgal14acglcgalgluside heparan sulfate [cytosol] -> galfucgalacglcgal14acglcgalgluside heparan sulfate [Golgi apparatus] Closed in the default model.

2406. Blood Group Intracellular Transport, EC 3.2.1.23
   galfucgalacglcgal14acglcgalgluside heparan sulfate [Golgi apparatus] -> G00083 [cytosol] Closed in the default model.

2407. MAR09646
   G00083 [cytosol] -> G00083 [extracellular] Closed in the default model.

2408. MAR08303
   galgalfucfucgalacglcgalacglcgal14acglcgalgluside heparan sulfate [cytosol] -> galgalfucfucgalacglcgalacglcgal14acglcgalgluside heparan sulfate [Golgi apparatus] Closed in the default model.

2409. MAR08310
   fucfucfucgalacglc13galacglcgal14acglcgalgluside heparan sulfate [cytosol] <-> fucfucfucgalacglc13galacglcgal14acglcgalgluside heparan sulfate [Golgi apparatus]

2410. MAR08312
   fucfuc132galacglcgal14acglcgalgluside heparan sulfate [cytosol] -> fucfuc132galacglcgal14acglcgalgluside heparan sulfate [Golgi apparatus] Closed in the default model.

2411. MAR08314
   fucfucfucgalacglcgal14acglcgalgluside heparan sulfate [cytosol] -> fucfucfucgalacglcgal14acglcgalgluside heparan sulfate [Golgi apparatus] Closed in the default model.

2412. MAR08320
   IV3Neu5Ac,III4Fuc-Lc4Cer [cytosol] -> IV3Neu5Ac,III4Fuc-Lc4Cer [Golgi apparatus] Closed in the default model.

2413. MAR08323
   lacto-N-fucopentaosyl-III-ceramide [cytosol] -> lacto-N-fucopentaosyl-III-ceramide [Golgi apparatus] Closed in the default model.

2414. MAR08328
   3,8-LD1 [cytosol] -> 3,8-LD1 [Golgi apparatus] Closed in the default model.

2415. MAR08335
   III3Fuc-nLc6Cer [cytosol] -> III3Fuc-nLc6Cer [Golgi apparatus] Closed in the default model.

2416. MAR08338
   VI3NeuAc-nLc6Cer [cytosol] -> VI3NeuAc-nLc6Cer [Golgi apparatus] Closed in the default model.

2417. MAR08793
   PAP [Golgi apparatus] -> PAP [cytosol]

2418. MAR08834
   Pi [Golgi apparatus] -> Pi [cytosol]

2419. MAR08874
   IV3NeuAc,III3Fuc-nLc4Cer [cytosol] -> IV3NeuAc,III3Fuc-nLc4Cer [Golgi apparatus] Closed in the default model.

2420. MAR08880
   GD1beta [cytosol] -> GD1beta [Golgi apparatus] Closed in the default model.

2421. MAR08882
   GD1c [cytosol] <-> GD1c [Golgi apparatus]

2422. MAR08895
   GP1calpha [cytosol] -> GP1calpha [Golgi apparatus] Closed in the default model.

2423. MAR08897
   GP1c [cytosol] -> GP1c [Golgi apparatus] Closed in the default model.

2424. MAR08900
   GQ1balpha [cytosol] -> GQ1balpha [Golgi apparatus] Closed in the default model.

2425. MAR08902
   GQ1b [cytosol] -> GQ1b [Golgi apparatus] Closed in the default model.

2426. MAR08904
   GT1a [cytosol] -> GT1a [Golgi apparatus] Closed in the default model.

2427. MAR08920
   mannose [Golgi apparatus] -> mannose [cytosol]

2428. MAR09665
   AMP [Golgi apparatus] -> AMP [cytosol] Closed in the default model.

2429. MAR09666
   phosphatidate-LD-PC pool [Golgi apparatus] -> phosphatidate-LD-PC pool [cytosol] Closed in the default model.

2430. phosphatidate-LD-PC pool transport(Cytosol to Mitochondria)
   phosphatidate-LD-PC pool [cytosol] -> phosphatidate-LD-PC pool [mitochondria] Closed in the default model.

2431. MAR09667
   n5m2masn [Golgi apparatus] -> n5m2masn [cytosol] Closed in the default model.

2432. MAR09648
   n5m2masn [cytosol] -> n5m2masn [extracellular] Closed in the default model.

2433. MAR09668
   glcnac-alpha-1,4-core 2 [Golgi apparatus] -> glcnac-alpha-1,4-core 2 [cytosol] Closed in the default model.

2434. MAR09655
   glcnac-alpha-1,4-core 2 [cytosol] -> glcnac-alpha-1,4-core 2 [extracellular] Closed in the default model.

2435. MAR09669
   core 5 [Golgi apparatus] -> core 5 [cytosol] Closed in the default model.

2436. MAR09660
   core 5 [cytosol] -> core 5 [extracellular] Closed in the default model.

2437. MAR09670
   core 7 [Golgi apparatus] -> core 7 [cytosol] Closed in the default model.

2438. MAR09661
   core 7 [cytosol] -> core 7 [extracellular] Closed in the default model.

2439. MAR09671
   core 8 [Golgi apparatus] -> core 8 [cytosol] Closed in the default model.

2440. MAR09662
   core 8 [cytosol] -> core 8 [extracellular] Closed in the default model.

2441. MAR07182
   G00032 [Golgi apparatus] -> G00032 [extracellular] Closed in the default model.

2442. MAR07330
   G00022 [Golgi apparatus] -> G00022 [extracellular] Closed in the default model.

2443. MAR07307
   (alpha-D-mannosyl)8-beta-D-mannosyl-diacetylchitobiosyl-L-asparagine (protein) [endoplasmic reticulum] -> (alpha-D-mannosyl)8-beta-D-mannosyl-diacetylchitobiosyl-L-asparagine (protein) [Golgi apparatus] Closed in the default model.

2444. MAR01809
   5beta-cholestan-3alpha,7alpha,12alpha-triol [cytosol] -> 5beta-cholestan-3alpha,7alpha,12alpha-triol [endoplasmic reticulum] Closed in the default model.

2445. MAR00730
   ceramide pool [cytosol] -> ceramide pool [endoplasmic reticulum]
   Genes: VAPA or CERT1 or VAPB or CSNK1G2 or PPM1L or PRKD1
   Evidence: PMID 10856719 Closed in the default model.

2446. MAR00768
   glucosylceramide pool [cytosol] -> glucosylceramide pool [endoplasmic reticulum]
   Genes: CERT1
   Evidence: PMID 10856719

2447. MAR00966
   5(S)-HETE [cytosol] -> 5(S)-HETE [endoplasmic reticulum] Closed in the default model.

2448. MAR01143
   5-oxo-6-trans-LTB4 [cytosol] <-> 5-oxo-6-trans-LTB4 [endoplasmic reticulum]

2449. MAR01189
   5-oxo-(6E)-12-epi-LTB4 [cytosol] <-> 5-oxo-(6E)-12-epi-LTB4 [endoplasmic reticulum]

2450. MAR01240
   10,11-dihydro-20-trihydroxy-LTB4 [endoplasmic reticulum] -> 10,11-dihydro-20-trihydroxy-LTB4 [cytosol] Closed in the default model.

2451. MAR01252
   20-CoA-20-oxo-LTB4 [cytosol] -> 20-CoA-20-oxo-LTB4 [endoplasmic reticulum] Closed in the default model.

2452. MAR01269
   10,11-dihydro-LTB4-CoA [cytosol] -> 10,11-dihydro-LTB4-CoA [endoplasmic reticulum] Closed in the default model.

2453. MAR01392, EC 1.14.99.1
   2 H+ [cytosol] + prostaglandin G1 [cytosol] -> H2O [endoplasmic reticulum] + prostaglandin H1 [cytosol]
   Genes: PTGS2 or PTGS1 Closed in the default model.

2454. MAR01937
   pregnenolone [cytosol] -> pregnenolone [endoplasmic reticulum] Closed in the default model.

2455. MAR01998
   cortisol [cytosol] <-> cortisol [endoplasmic reticulum]

2456. MAR02039
   estrone [cytosol] <-> estrone [endoplasmic reticulum]

2457. MAR02066
   estrone-2,3-quinone [cytosol] -> estrone-2,3-quinone [endoplasmic reticulum] Closed in the default model.

2458. MAR02081
   estrone-3,4-quinone [cytosol] -> estrone-3,4-quinone [endoplasmic reticulum] Closed in the default model.

2459. MAR02092
   17beta-estradiol-3,4-quinone [cytosol] -> 17beta-estradiol-3,4-quinone [endoplasmic reticulum] Closed in the default model.

2460. MAR02103
   17beta-estradiol-2,3-quinone [cytosol] -> 17beta-estradiol-2,3-quinone [endoplasmic reticulum] Closed in the default model.

2461. MAR02554
   leukotriene B5 [cytosol] <-> leukotriene B5 [endoplasmic reticulum]

2462. MAR03953
   6-phospho-D-gluconate [cytosol] <-> 6-phospho-D-gluconate [endoplasmic reticulum]

2463. MAR04846
   AMP [cytosol] + ATP [endoplasmic reticulum] -> AMP [endoplasmic reticulum] + ATP [cytosol]
   Evidence: PMID 14598172, 18406340, 9759482 Closed in the default model.

2464. MAR04856
   glucose-6-phosphate [cytosol] <-> glucose-6-phosphate [endoplasmic reticulum]
   Genes: GPI or SLC37A4
   Evidence: PMID 11879177, 12062448

2465. MAR04876
   ribose-5-phosphate [cytosol] <-> ribose-5-phosphate [endoplasmic reticulum]

2466. MAR04877
   ribulose-5-phosphate [cytosol] <-> ribulose-5-phosphate [endoplasmic reticulum]
   Evidence: PMID 16756494

2467. MAR04878
   UDP-glucose [cytosol] -> UDP-glucose [endoplasmic reticulum]
   Evidence: PMID 7050120 Closed in the default model.

2468. MAR04883
   H2O [cytosol] -> H2O [endoplasmic reticulum]
   Evidence: PMID 3888072, 4684694 Closed in the default model.

2469. MAR04894
   O2 [cytosol] <-> O2 [endoplasmic reticulum]

2470. MAR04906
   ADP [endoplasmic reticulum] + ATP [cytosol] -> ADP [cytosol] + ATP [endoplasmic reticulum]
   Genes: NME1-NME2 or NME3 or NME4 or NME5 or NME7 or AK9 or NME6 or NME1 or NME2
   Evidence: PMID 1459, 18406340, 8132483, 14598172

2471. MAR04913
   CoA [cytosol] -> CoA [endoplasmic reticulum]
   Evidence: PMID 14598172 Closed in the default model.

2472. MAR04917
   CO2 [cytosol] <-> CO2 [endoplasmic reticulum]
   Evidence: PMID 3888072, 911815

2473. MAR04941
   CMP [cytosol] <-> CMP [endoplasmic reticulum]
   Evidence: PMID 7325681

2474. MAR05012
   N-acetyl-D-mannosamine [endoplasmic reticulum] -> N-acetyl-D-mannosamine [extracellular] Closed in the default model.

2475. MAR05205
   apoA1 [cytosol] -> apoA1 [endoplasmic reticulum]
   Evidence: PMID 12006608

2476. MAR05245
   VLDL [endoplasmic reticulum] -> VLDL [extracellular] Closed in the default model.

2477. MAR00006, EC 3.1.1.34, 3.1.1.23
   VLDL -> 10385 TAG-VLDL pool + VLDL remnant  (extracellular)
   Genes: MGLL or ABHD12 or SDC1 or HSPG2 or ABHD6 or LPL or GPIHBP1 Closed in the default model.

2478. MAR00007, EC 3.1.1.34
   H2O + TAG-VLDL pool -> 1,2-diacylglycerol-VLDL pool + fatty acid-VLDL pool  (extracellular)
   Genes: LPL Closed in the default model.

2479. MAR00008, EC 3.1.1.34
   1,2-diacylglycerol-VLDL pool + H2O -> 1-acylglycerol-VLDL pool + fatty acid-VLDL pool  (extracellular)
   Genes: LPL Closed in the default model.

2480. MAR00009
   1-acylglycerol-VLDL pool [extracellular] -> 1-acylglycerol-VLDL pool [cytosol] Closed in the default model.

2481. Triacylglycerol Transport, EC 3.1.6.2
   TAG-VLDL pool [extracellular] -> TAG-VLDL pool [cytosol] Closed in the default model.

2482. Export of Triglyceride
   TAG-VLDL pool [cytosol] -> TAG-VLDL pool [extracellular] Closed in the default model.

2483. TAG-VLDL pool transport (Cytosol to Endoplasmic reticulum)
   TAG-VLDL pool [cytosol] -> TAG-VLDL pool [endoplasmic reticulum] Closed in the default model.

2484. MAR05241
   VLDL remnant [extracellular] -> VLDL remnant [lysosome]
   Genes: LDLR

2485. MAR05342
   H+ [cytosol] + Pi [cytosol] -> H+ [endoplasmic reticulum] + Pi [endoplasmic reticulum]
   Genes: SLC17A7 or SLC17A3
   Evidence: PMID 8691743 Closed in the default model.

2486. MAR05347
   PPi [cytosol] <-> PPi [endoplasmic reticulum]
   Evidence: PMID 3031070, 6253473

2487. MAR05354
   CDP-choline [cytosol] -> CDP-choline [endoplasmic reticulum] Closed in the default model.

2488. MAR06386
   glucose-6-phosphate [cytosol] + Pi [endoplasmic reticulum] -> glucose-6-phosphate [endoplasmic reticulum] + Pi [cytosol]
   Genes: SLC37A4
   Evidence: PMID 12811562 Closed in the default model.

2489. MAR06387
   Na+ [cytosol] + Pi [cytosol] -> Na+ [endoplasmic reticulum] + Pi [endoplasmic reticulum]
   Evidence: PMID 17466261 Closed in the default model.

2490. MAR06388
   Pi [endoplasmic reticulum] + PPi [cytosol] -> Pi [cytosol] + PPi [endoplasmic reticulum]
   Evidence: PMID 8691743 Closed in the default model.

2491. MAR06425
   alpha-tocotrienol [cytosol] -> alpha-tocotrienol [endoplasmic reticulum] Closed in the default model.

2492. MAR06430
   13-carboxy-alpha-tocotrienol [endoplasmic reticulum] -> 13-carboxy-alpha-tocotrienol [cytosol] Closed in the default model.

2493. MAR06431
   13-carboxy-alpha-tocotrienol [cytosol] -> 13-carboxy-alpha-tocotrienol [mitochondria]

2494. MAR06445
   13-carboxy-gamma-tocotrienol [endoplasmic reticulum] -> 13-carboxy-gamma-tocotrienol [cytosol] Closed in the default model.

2495. MAR06446
   13-carboxy-gamma-tocotrienol [cytosol] -> 13-carboxy-gamma-tocotrienol [mitochondria] Closed in the default model.

2496. MAR06463
   gamma-tocopherol [cytosol] -> gamma-tocopherol [endoplasmic reticulum] Closed in the default model.

2497. MAR06468
   13-carboxy-gamma-tocopherol [cytosol] -> 13-carboxy-gamma-tocopherol [endoplasmic reticulum] Closed in the default model.

2498. MAR06475
   alpha-tocopherol [cytosol] -> alpha-tocopherol [endoplasmic reticulum] Closed in the default model.

2499. MAR06480
   13-carboxy-alpha-tocopherol [endoplasmic reticulum] -> 13-carboxy-alpha-tocopherol [cytosol] Closed in the default model.

2500. MAR06481
   13-carboxy-alpha-tocopherol [cytosol] -> 13-carboxy-alpha-tocopherol [mitochondria]

2501. MAR07257
   dolichyl-phosphate [endoplasmic reticulum] -> dolichyl-phosphate [cytosol]

2502. MAR07262
   dolichol [cytosol] -> dolichol [endoplasmic reticulum] Closed in the default model.

2503. MAR07272
   dolichyl-phosphate-D-mannose [cytosol] -> dolichyl-phosphate-D-mannose [endoplasmic reticulum]

2504. MAR07273
   G00006 [cytosol] -> G00006 [endoplasmic reticulum]

2505. MAR07766
   SAM [cytosol] -> SAM [endoplasmic reticulum] Closed in the default model.

2506. MAR07768
   SAH [cytosol] -> SAH [endoplasmic reticulum] Closed in the default model.

2507. MAR07772
   NAD+ [endoplasmic reticulum] -> NAD+ [cytosol] Closed in the default model.

2508. MAR07776
   NADH [cytosol] -> NADH [endoplasmic reticulum] Closed in the default model.

2509. MAR07778
   NADP+ [endoplasmic reticulum] -> NADP+ [cytosol] Closed in the default model.

2510. MAR07780
   NADPH [cytosol] -> NADPH [endoplasmic reticulum] Closed in the default model.

2511. MAR07789
   FADH2 [cytosol] -> FADH2 [endoplasmic reticulum]

2512. MAR07791
   FAD [endoplasmic reticulum] -> FAD [cytosol]

2513. MAR07929
   11-deoxycortisol [cytosol] <-> 11-deoxycortisol [endoplasmic reticulum]

2514. MAR07933
   11-deoxycorticosterone [cytosol] -> 11-deoxycorticosterone [endoplasmic reticulum] Closed in the default model.

2515. MAR07947
   pregnenolone sulfate [cytosol] -> pregnenolone sulfate [endoplasmic reticulum] Closed in the default model.

2516. MAR07953
   dehydroepiandrosterone [cytosol] -> dehydroepiandrosterone [endoplasmic reticulum] Closed in the default model.

2517. MAR07956
   testosterone [cytosol] <-> testosterone [endoplasmic reticulum]

2518. MAR07960
   6beta-hydroxytestosterone [cytosol] -> 6beta-hydroxytestosterone [endoplasmic reticulum] Closed in the default model.

2519. MAR07963
   estrone-glucuronide [cytosol] <-> estrone-glucuronide [endoplasmic reticulum]

2520. MAR07966
   androsterone-glucuronide [cytosol] <-> androsterone-glucuronide [endoplasmic reticulum]

2521. MAR07969
   estradiol-17beta [cytosol] <-> estradiol-17beta [endoplasmic reticulum]

2522. MAR07981
   etiocholan-3alpha-ol-17-one 3-glucuronide [cytosol] <-> etiocholan-3alpha-ol-17-one 3-glucuronide [endoplasmic reticulum]

2523. MAR07983
   estriol [cytosol] <-> estriol [endoplasmic reticulum]

2524. MAR07985
   16-glucuronide-estriol [cytosol] <-> 16-glucuronide-estriol [endoplasmic reticulum]

2525. MAR07988
   5-alpha-dihydrotestosterone [cytosol] <-> 5-alpha-dihydrotestosterone [endoplasmic reticulum]

2526. MAR07989
   5alpha-dihydrotestosterone-glucuronide [cytosol] <-> 5alpha-dihydrotestosterone-glucuronide [endoplasmic reticulum]

2527. MAR08030
   N6,N6,N6-trimethyl-L-lysine [endoplasmic reticulum] -> N6,N6,N6-trimethyl-L-lysine [cytosol]

2528. Transport of N6, N6, N6-Trimethyl-L-Lysine, Diffusion
   N6,N6,N6-trimethyl-L-lysine [cytosol] <-> N6,N6,N6-trimethyl-L-lysine [extracellular]

2529. MAR08058
   ebastine [cytosol] -> ebastine [endoplasmic reticulum] Closed in the default model.

2530. MAR08060
   hydroxylated-ebastine [cytosol] -> hydroxylated-ebastine [endoplasmic reticulum] Closed in the default model.

2531. MAR08234
   sphingosine-1-phosphate [cytosol] <-> sphingosine-1-phosphate [endoplasmic reticulum]

2532. MAR08236
   sphingosine [cytosol] <-> sphingosine [endoplasmic reticulum]

2533. MAR08239
   sphinganine-1-phosphate [cytosol] <-> sphinganine-1-phosphate [endoplasmic reticulum]

2534. MAR08347
   L-gulono-1,4-lactone [cytosol] -> L-gulono-1,4-lactone [endoplasmic reticulum] Closed in the default model.

2535. MAR08350
   D-glucurono-6,3-lactone [cytosol] -> D-glucurono-6,3-lactone [endoplasmic reticulum] Closed in the default model.

2536. MAR08351
   L-gulonate [endoplasmic reticulum] -> L-gulonate [cytosol]

2537. MAR08358
   acetaldehyde [cytosol] <-> acetaldehyde [endoplasmic reticulum]

2538. MAR08382
   glucosaminyl-acylphosphatidylinositol [cytosol] -> glucosaminyl-acylphosphatidylinositol [endoplasmic reticulum]

2539. MAR08594
   androsterone [cytosol] <-> androsterone [endoplasmic reticulum]

2540. MAR08715
   retinoyl-glucuronide [endoplasmic reticulum] -> retinoyl-glucuronide [cytosol]

2541. MAR08714
   retinoyl-glucuronide [cytosol] -> retinoyl-glucuronide [extracellular]

2542. MAR08716
   13-cis-retinoate [cytosol] -> 13-cis-retinoate [endoplasmic reticulum] Closed in the default model.

2543. MAR08719
   13-cis-retinoyl-glucuronide [endoplasmic reticulum] -> 13-cis-retinoyl-glucuronide [cytosol] Closed in the default model.

2544. MAR08718
   13-cis-retinoyl-glucuronide [cytosol] -> 13-cis-retinoyl-glucuronide [extracellular]

2545. MAR08851
   testosterone glucuronide [cytosol] <-> testosterone glucuronide [endoplasmic reticulum]

2546. MAR08855
   thromboxane A2 [cytosol] <-> thromboxane A2 [endoplasmic reticulum]

2547. MAR08906
   4-hydroxy-17beta-estradiol [cytosol] -> 4-hydroxy-17beta-estradiol [endoplasmic reticulum] Closed in the default model.

2548. MAR08919
   mannose [endoplasmic reticulum] -> mannose [cytosol]

2549. MAR09625
   1,2-diacylglycerol-LD-PE pool [endoplasmic reticulum] -> 1,2-diacylglycerol-LD-PE pool [cytosol]

2550. MAR09626
   sulfate [endoplasmic reticulum] -> sulfate [cytosol] Closed in the default model.

2551. MAR09627
   LacCer pool [endoplasmic reticulum] <-> LacCer pool [cytosol]

2552. MAR09640
   LacCer pool [cytosol] <-> LacCer pool [extracellular]

2553. MAR08202
   LacCer pool [cytosol] <-> LacCer pool [lysosome]

2554. MAR08145
   LacCer pool [cytosol] <-> LacCer pool [Golgi apparatus]

2555. MAR09628
   GSSG [endoplasmic reticulum] <-> GSSG [cytosol]

2556. Oxidized Glutathione Irreversible Active Transport (Rbc)
   ATP [cytosol] + GSSG [cytosol] + H2O [cytosol] -> ADP [cytosol] + GSSG [extracellular] + H+ [cytosol] + Pi [cytosol]
   Evidence: PMID 21749716 Closed in the default model.

2557. MAR09629
   gpi_sig [endoplasmic reticulum] <-> gpi_sig [cytosol]

2558. MAR09635
   gpi_sig [cytosol] <-> gpi_sig [extracellular]

2559. MAR09630
   m3gacpail_prot heparan sulfate [endoplasmic reticulum] <-> m3gacpail_prot heparan sulfate [cytosol]

2560. MAR09658
   m3gacpail_prot heparan sulfate [cytosol] <-> m3gacpail_prot heparan sulfate [extracellular]

2561. MAR09631
   mem2emgacpail_prot heparan sulfate [endoplasmic reticulum] <-> mem2emgacpail_prot heparan sulfate [cytosol]

2562. MAR09663
   mem2emgacpail_prot heparan sulfate [cytosol] <-> mem2emgacpail_prot heparan sulfate [extracellular]

2563. MAR09632
   dem2emgacpail_prot heparan sulfate [endoplasmic reticulum] <-> dem2emgacpail_prot heparan sulfate [cytosol]

2564. MAR09654
   dem2emgacpail_prot heparan sulfate [cytosol] <-> dem2emgacpail_prot heparan sulfate [extracellular]

2565. MAR09633
   dgpi_prot heparan sulfate [endoplasmic reticulum] <-> dgpi_prot heparan sulfate [cytosol]

2566. MAR09653
   dgpi_prot heparan sulfate [cytosol] <-> dgpi_prot heparan sulfate [extracellular]

2567. MAR09634
   ethanolamine-phosphate [endoplasmic reticulum] <-> ethanolamine-phosphate [cytosol]

2568. Transport of Ethanolamine Phosphate
   ethanolamine-phosphate [extracellular] <-> ethanolamine-phosphate [cytosol]

2569. MAR09716
   deoxycholoyl-CoA [endoplasmic reticulum] -> deoxycholoyl-CoA [cytosol] Closed in the default model.

2570. MAR09724
   phosphatidate-LD-PC pool [endoplasmic reticulum] -> phosphatidate-LD-PC pool [cytosol] Closed in the default model.

2571. MAR09732
   glycophosphatidylinositol-(GPI)-anchored-protein-precursor [endoplasmic reticulum] <-> glycophosphatidylinositol-(GPI)-anchored-protein-precursor [cytosol]

2572. MAR09731
   glycophosphatidylinositol-(GPI)-anchored-protein-precursor [cytosol] <-> glycophosphatidylinositol-(GPI)-anchored-protein-precursor [extracellular]

2573. 10-Formyltetrahydrofolate Mitochondrial Transport via Diffusion
   10-formyl-THF [cytosol] -> 10-formyl-THF [mitochondria]
   Evidence: PMID 11375437 Closed in the default model.

2574. 5-Hydroxy-L-Tryptophan Secretion via Secretory Vesicle (ATP Driven), EC 1.13.11.52
   5-hydroxy-L-tryptophan [cytosol] + ATP [cytosol] + H2O [cytosol] -> 5-hydroxy-L-tryptophan [extracellular] + ADP [cytosol] + H+ [cytosol] + Pi [cytosol]
   Genes: SLC18A1 or SLC18A2
   Evidence: PMID 12827358, 15383652 Closed in the default model.

2575. Cholesterol Precursor Intracellular Transport
   provitamin D3 [endoplasmic reticulum] <-> provitamin D3 [cytosol]

2576. Transport of Cholesta-5, 7-Dien-3Beta-Ol, Active Transport, EC 3.1.1.4
   ATP [cytosol] + H2O [cytosol] + provitamin D3 [cytosol] -> ADP [cytosol] + H+ [cytosol] + Pi [cytosol] + provitamin D3 [extracellular] Closed in the default model.

2577. Transport of Cholesta-5, 7-Dien-3Beta-Ol, Diffusion, EC 3.1.1.4
   provitamin D3 [cytosol] <-> provitamin D3 [extracellular]

2578. Acetyl Coenzyme A Transport
   acetyl-CoA [cytosol] -> acetyl-CoA [endoplasmic reticulum]
   Genes: SLC33A1 Closed in the default model.

2579. Fatty Acid Intracellular Transport
   (7Z,10Z,13Z,16Z)-docosatetraenoyl-CoA [cytosol] <-> (7Z,10Z,13Z,16Z)-docosatetraenoyl-CoA [peroxisome]

2580. Adrenaline Secretion via Secretory Vesicle (ATP Driven)
   adrenaline [cytosol] + ATP [cytosol] + H2O [cytosol] -> ADP [cytosol] + adrenaline [extracellular] + H+ [cytosol] + Pi [cytosol]
   Genes: SLC18A1 or SLC18A2
   Evidence: PMID 12827358, 15383652 Closed in the default model.

2581. V-Type ATPase, H+ Transporting, Lysosomal, EC 3.6.3.14
   ATP [cytosol] + H2O [cytosol] -> ADP [cytosol] + H+ [lysosome] + Pi [cytosol]
   Genes: ((ATP6V0A4 and ATP6V0E1 and ATP6V0B and ATP6V0D2 and ATP6V0C) or (ATP6V0E1 and ATP6V0B and ATP6V0D2 and ATP6V0A2 and ATP6V0C) or (ATP6V0A4 and ATP6V0E1 and ATP6V0B and ATP6V0D1 and ATP6V0C) or (ATP6V0A1 and ATP6V0E1 and ATP6V0B and ATP6V0D2 and ATP6V0C) or (ATP6V0A1 and ATP6V0E1 and ATP6V0B and ATP6V0D1 and ATP6V0C) or (TCIRG1 and ATP6V0E1 and ATP6V0B and ATP6V0D1 and ATP6V0C) or (ATP6V0E1 and ATP6V0B and ATP6V0D1 and ATP6V0A2 and ATP6V0C) or (TCIRG1 and ATP6V0E1 and ATP6V0B and ATP6V0D2 and ATP6V0C)) and ((ATP6V1H and ATP6V1D and ATP6V1A and ATP6V1F and ATP6V1G1 and ATP6V1B2 and ATP6V1C1 and ATP6V1E2) or (ATP6V1H and ATP6V1D and ATP6V1A and ATP6V1B1 and ATP6V1F and ATP6V1G1 and ATP6V1C1 and ATP6V1E2) or (ATP6V1H and ATP6V1D and ATP6V1A and ATP6V1F and ATP6V1G1 and ATP6V1C2 and ATP6V1B2 and ATP6V1E2) or (ATP6V1H and ATP6V1D and ATP6V1A and ATP6V1F and ATP6V1E1 and ATP6V1G1 and ATP6V1B2 and ATP6V1C1) or (ATP6V1H and ATP6V1D and ATP6V1A and ATP6V1B1 and ATP6V1F and ATP6V1E1 and ATP6V1G1 and ATP6V1C1) or (ATP6V1H and ATP6V1D and ATP6V1A and ATP6V1F and ATP6V1B2 and ATP6V1C1 and ATP6V1G2 and ATP6V1E2) or (ATP6V1H and ATP6V1D and ATP6V1A and ATP6V1F and ATP6V1C2 and ATP6V1B2 and ATP6V1G2 and ATP6V1E2) or (ATP6V1H and ATP6V1D and ATP6V1A and ATP6V1F and ATP6V1E1 and ATP6V1B2 and ATP6V1C1 and ATP6V1G2) or (ATP6V1H and ATP6V1D and ATP6V1A and ATP6V1B1 and ATP6V1F and ATP6V1E1 and ATP6V1G3 and ATP6V1C1) or (ATP6V1H and ATP6V1D and ATP6V1A and ATP6V1F and ATP6V1C2 and ATP6V1B2 and ATP6V1G3 and ATP6V1E2) or (ATP6V1H and ATP6V1D and ATP6V1A and ATP6V1B1 and ATP6V1F and ATP6V1E1 and ATP6V1C2 and ATP6V1G2) or (ATP6V1H and ATP6V1D and ATP6V1A and ATP6V1B1 and ATP6V1F and ATP6V1C2 and ATP6V1G2 and ATP6V1E2) or (ATP6V1H and ATP6V1D and ATP6V1A and ATP6V1B1 and ATP6V1F and ATP6V1E1 and ATP6V1C1 and ATP6V1G2) or (ATP6V1H and ATP6V1D and ATP6V1A and ATP6V1F and ATP6V1B2 and ATP6V1G3 and ATP6V1C1 and ATP6V1E2) or (ATP6V1H and ATP6V1D and ATP6V1A and ATP6V1F and ATP6V1E1 and ATP6V1B2 and ATP6V1G3 and ATP6V1C1) or (ATP6V1H and ATP6V1D and ATP6V1A and ATP6V1B1 and ATP6V1F and ATP6V1C1 and ATP6V1G2 and ATP6V1E2) or (ATP6V1H and ATP6V1D and ATP6V1A and ATP6V1B1 and ATP6V1F and ATP6V1G3 and ATP6V1C1 and ATP6V1E2) or (ATP6V1H and ATP6V1D and ATP6V1A and ATP6V1F and ATP6V1E1 and ATP6V1C2 and ATP6V1B2 and ATP6V1G3) or (ATP6V1H and ATP6V1D and ATP6V1A and ATP6V1F and ATP6V1E1 and ATP6V1C2 and ATP6V1B2 and ATP6V1G2) or (ATP6V1H and ATP6V1D and ATP6V1A and ATP6V1B1 and ATP6V1F and ATP6V1E1 and ATP6V1C2 and ATP6V1G3) or (ATP6V1H and ATP6V1D and ATP6V1A and ATP6V1B1 and ATP6V1F and ATP6V1C2 and ATP6V1G3 and ATP6V1E2) or (ATP6V1H and ATP6V1D and ATP6V1A and ATP6V1B1 and ATP6V1F and ATP6V1G1 and ATP6V1C2 and ATP6V1E2) or (ATP6V1H and ATP6V1D and ATP6V1A and ATP6V1B1 and ATP6V1F and ATP6V1E1 and ATP6V1G1 and ATP6V1C2) or (ATP6V1H and ATP6V1D and ATP6V1A and ATP6V1F and ATP6V1E1 and ATP6V1G1 and ATP6V1C2 and ATP6V1B2))
   Evidence: PMID 10224039, 12628346

2582. Benzoate Transport (Diffusion), EC 3.5.1.6
   benzoate [extracellular] <-> benzoate [cytosol]

2583. Benzene Transporter, Endoplasmic Reticulum
   benzoate [cytosol] <-> benzoate [endoplasmic reticulum]

2584. Intracellular Transport of Benzoate
   benzoate [cytosol] <-> benzoate [mitochondria]

2585. Intracellular Transport, EC 1.1.1.197
   CDP-diacylglycerol-LD-PI pool [cytosol] -> CDP-diacylglycerol-LD-PI pool [mitochondria] Closed in the default model.

2586. Fatty Acid Intracellular Transport
   (7Z,10Z,13Z,16Z,19Z)-docosapentaenoyl-CoA [cytosol] <-> (7Z,10Z,13Z,16Z,19Z)-docosapentaenoyl-CoA [peroxisome]

2587. Crmp Hs Transport, EC 2.7.7.15
   ceramide-1P pool [cytosol] -> ceramide-1P pool [extracellular]
   Evidence: PMID 15585321 Closed in the default model.

2588. Carnitine Transport Peroxisome to Mitochondria
   4,8-dimethylnonanoylcarnitine [peroxisome] <-> 4,8-dimethylnonanoylcarnitine [mitochondria]
   Evidence: PMID 12814641, 15464416

2589. Bile Acid Intracellular Transport, EC 1.14.19.1
   glycochenodeoxycholate [peroxisome] <-> glycochenodeoxycholate [cytosol]

2590. MAR01859
   glycochenodeoxycholate [cytosol] + lepidimoide [cytosol] -> glycochenodeoxycholate [extracellular] + lepidimoide [extracellular] Closed in the default model.

2591. Bile Acid Intracellular Transport, EC 1.14.19.1
   glycochenodeoxycholate [extracellular] <-> glycochenodeoxycholate [cytosol]

2592. Dihydrofolate Reversible Mitochondrial Transport, EC 2.8.2.2
   dihydrofolate [cytosol] <-> dihydrofolate [mitochondria]
   Evidence: PMID 11375437

2593. Lipid, Flip-Flop Intracellular Transport, EC 6.3.2.17
   farnesyl-PP [peroxisome] -> farnesyl-PP [cytosol]
   Evidence: PMID 12840657 Closed in the default model.

2594. Transport of Farnesyl Diphosphate into the Endoplasmic Reticulum
   farnesyl-PP [cytosol] <-> farnesyl-PP [endoplasmic reticulum]

2595. Lipid, Flip-Flop Intracellular Transport, EC 6.3.2.17
   farnesyl-PP [peroxisome] <-> farnesyl-PP [endoplasmic reticulum]
   Evidence: PMID 12121718, 12840657, 14713247

2596. Blood Group Intracellular Transport
   Ley Glycolipid [extracellular] -> Ley Glycolipid [cytosol] Closed in the default model.

2597. Blood Group Intracellular Transport
   Ley Glycolipid [Golgi apparatus] -> Ley Glycolipid [cytosol] Closed in the default model.

2598. Blood Group Intracellular Transport
   Leb Glycolipid [extracellular] -> Leb Glycolipid [cytosol] Closed in the default model.

2599. Blood Group Intracellular Transport, EC 3.2.1.51
   Leb Glycolipid [Golgi apparatus] -> Leb Glycolipid [cytosol] Closed in the default model.

2600. Transport of Galactosyl Glucosyl Ceramide, EC 3.2.1.23
   Galactosyl Glucosyl Ceramide [cytosol] <-> Galactosyl Glucosyl Ceramide [Golgi apparatus]

2601. Transport of Galactosyl Glucosyl Ceramide, EC 3.2.1.23
   Galactosyl Glucosyl Ceramide [cytosol] <-> Galactosyl Glucosyl Ceramide [lysosome]

2602. Bile Acid Intracellular Transport
   glycocholate [peroxisome] -> glycocholate [cytosol] Closed in the default model.

2603. MAR01852
   glycocholate [cytosol] + lepidimoide [cytosol] -> glycocholate [extracellular] + lepidimoide [extracellular]
   Genes: SLC10A1
   Evidence: PMID 15975683 Closed in the default model.

2604. MAR08879
   glycocholate [extracellular] + HCO3- [cytosol] -> glycocholate [cytosol] + HCO3- [extracellular]
   Genes: SLCO1A2 or SLCO1B3 or SLCO1B1 Closed in the default model.

2605. Bile Acid Intracellular Transport, EC 2.4.1.88
   glycocholate [extracellular] -> glycocholate [cytosol] Closed in the default model.

2606. Transport of Guanosine-5'-Diphosphate, EC 2.1.2.10
   GDP [cytosol] -> GDP [Golgi apparatus] Closed in the default model.

2607. Secretion of L-Glycerate, EC 1.2.3.5
   (S)-Glycerate [cytosol] -> (S)-Glycerate [extracellular]
   Evidence: PMID 9604805

2608. Transport of Trans-Hexadec-2-Enoyl Coenzyme A
   (2E)-hexadecenoyl-CoA [cytosol] -> (2E)-hexadecenoyl-CoA [peroxisome] Closed in the default model.

2609. H+/K+ Gastric/Non-Gastric P-ATPase And ABC ATPase, EC 3.6.3.10
   ATP [cytosol] + H2O [cytosol] + K+ [extracellular] -> ADP [cytosol] + H+ [extracellular] + K+ [cytosol] + Pi [cytosol]
   Genes: ATP4A and ATP4B
   Evidence: PMID 2160952, 7900835 Closed in the default model.

2610. Hydroxymethylglutaryl Coenzyme A Reversible Peroxisomal Transport
   HMG-CoA [cytosol] -> HMG-CoA [peroxisome]
   Evidence: PMID 14713247 Closed in the default model.

2611. H Transporter, Endoplasmic Reticulum
   H+ [cytosol] <-> H+ [endoplasmic reticulum]

2612. H Transporter, Peroxisome
   H+ [cytosol] <-> H+ [peroxisome]

2613. Lactose Transport from Golgi to Extracellular (Via Vesicle), EC 1.14.13.9
   lactose [Golgi apparatus] -> lactose [extracellular] Closed in the default model.

2614. Transport of Lipoate  via Sodium Symport
   ATP [cytosol] + H2O [cytosol] + lipoic acid [extracellular] + Na+ [extracellular] -> ADP [cytosol] + H+ [cytosol] + lipoic acid [cytosol] + Na+ [cytosol] + Pi [cytosol]
   Genes: SLC5A6
   Evidence: PMID 10329687, 10334869, 12646417, 15561972, 9516450 Closed in the default model.

2615. Lysophosphatidylcholine Transport
   2-lysolecithin pool [extracellular] <-> 2-lysolecithin pool [cytosol]
   Evidence: PMID 9430701

2616. Monoacylglycerol 2 Transport, EC 1.2.1.5
   1-acylglycerol-3P pool [extracellular] -> 1-acylglycerol-3P pool [cytosol]
   Evidence: PMID 10344773 Closed in the default model.

2617. Sodium Transport (Uniport)
   Na+ [extracellular] -> Na+ [cytosol]
   Genes: SLC5A1 or SLC5A5 or SLC5A3
   Evidence: PMID 10893432, 11024018, 11034615, 12679487, 12748858, 1372904, 15546855, 2490366, 7537337, 7789985, 8063771, 8559252, 8806637, 9341168 Closed in the default model.

2618. Sodium/Ammonium Proton Antiporter
   Na+ [cytosol] + NH4+ [extracellular] -> Na+ [extracellular] + NH4+ [cytosol]
   Genes: SLC9A3 or SLC9A1 or SLC9A2
   Evidence: PMID 10444453, 12845533, 2536298, 2581505, 7631746, 8199403, 8595899 Closed in the default model.

2619. Transport of Ammonium ion via Proton Antiport, EC 2.7.4.6
   H+ [extracellular] + NH4+ [cytosol] -> H+ [cytosol] + NH4+ [extracellular]
   Genes: RHAG or RHBG
   Evidence: PMID 10444453, 11024028, 12920597, 1417776, 14966114, 15284342, 8595899 Closed in the default model.

2620. Fatty Acid Intracellular Transport
   octanoyl-CoA [cytosol] -> octanoyl-CoA [peroxisome] Closed in the default model.

2621. Oxalate Transport Out of Peroxisome, EC 4.1.1.23
   oxalate [peroxisome] -> oxalate [cytosol]
   Evidence: PMID 15240345 Closed in the default model.

2622. Phosphatidate Transport, Nuclear
   phosphatidate-LD-TAG pool [cytosol] -> phosphatidate-LD-TAG pool [nucleus] Closed in the default model.

Subsystem: Transport reactions